Biosynthesis of amino acids - Bacillus mycoides KBAB4
KEGG pathway bwe01230
Organism: Bacillus mycoides KBAB4 (Prokaryotes > Bacteria > Bacilli > Bacillus)
Projected from a reference pathway through KEGG orthologs, so not all of it need apply to this organism.
Class: Pathway map

This map presents a modular architecture of the biosynthesis pathways of twenty amino acids, which may be viewed as consisting of the core part and its extensions. The core part is the KEGG module for conversion of three-carbon compounds from glyceraldehyde-3P to pyruvate, together with the pathways around serine and glycine. This KEGG module is the most conserved one in the KEGG MODULE database and is found in almost all the completely sequenced genomes. The extensions are the pathways containing the reaction modules RM001, RM033, RM032, and RM002 for biosynthesis of branched-chain amino acids (left) and basic amino acids (bottom), and the pathways for biosynthesis of histidine and aromatic amino acids (top right). It is interesting to note that the so-called essential amino acids that cannot be synthesized in human and other organisms generally appear in these extensions. Furthermore, the bottom extension of basic amino acids appears to be most divergent containing multiple pathways for lysine biosynthesis and multiple gene sets for arginine biosynthesis.

## Valine/isoleucine biosynthesis, pyruvate => valine / 2-oxobutanoate => isoleucine (module M00019, complete in this genome)
Step 1: Pyruvate => (S)-2-Acetolactate. (S)-2-Acetolactate + CO2 <=> 2 Pyruvate (R00226, EC 2.2.1.6). Catalysed by acetolactate synthase I/II/III large subunit: BcerKBAB4_0770, BcerKBAB4_1319, BcerKBAB4_1707; acetolactate synthase I/III small subunit: BcerKBAB4_1320, BcerKBAB4_1708.
Step 2: (S)-2-Acetolactate <=> 3-Hydroxy-3-methyl-2-oxobutanoic acid (R05071, EC 1.1.1.86). Catalysed by ketol-acid reductoisomerase: BcerKBAB4_1321, BcerKBAB4_1709.
Step 3: 3-Hydroxy-3-methyl-2-oxobutanoic acid => (R)-2,3-Dihydroxy-3-methylbutanoate. (R)-2,3-Dihydroxy-3-methylbutanoate + NADP+ <=> 3-Hydroxy-3-methyl-2-oxobutanoic acid + NADPH + H+ (R04440, EC 1.1.1.86). Catalysed by ketol-acid reductoisomerase: BcerKBAB4_1321, BcerKBAB4_1709.
  Alternative to steps 2-3: (S)-2-Acetolactate => (R)-2,3-Dihydroxy-3-methylbutanoate. (R)-2,3-Dihydroxy-3-methylbutanoate + NADP+ <=> (S)-2-Acetolactate + NADPH + H+ (R04439, EC 1.1.1.86). Catalysed by ketol-acid reductoisomerase: BcerKBAB4_1321, BcerKBAB4_1709.
Step 4: (R)-2,3-Dihydroxy-3-methylbutanoate => 3-Methyl-2-oxobutanoic acid. (R)-2,3-Dihydroxy-3-methylbutanoate <=> 3-Methyl-2-oxobutanoic acid + H2O (R04441, EC 4.2.1.9). Catalysed by dihydroxy-acid dehydratase: BcerKBAB4_1710.
Step 5: 3-Methyl-2-oxobutanoic acid <=> L-Valine. L-Valine + 2-Oxoglutarate <=> 3-Methyl-2-oxobutanoic acid + L-Glutamate (R01214, EC 2.6.1.42). Catalysed by branched-chain amino acid aminotransferase: BcerKBAB4_1318, BcerKBAB4_1706.
Step 6: New starting compound: 2-Oxobutanoate => (S)-2-Aceto-2-hydroxybutanoate. Pyruvate + 2-Oxobutanoate <=> (S)-2-Aceto-2-hydroxybutanoate + CO2 (R08648, EC 2.2.1.6). Catalysed by acetolactate synthase I/II/III large subunit: BcerKBAB4_0770, BcerKBAB4_1319, BcerKBAB4_1707; acetolactate synthase I/III small subunit: BcerKBAB4_1320, BcerKBAB4_1708.
Step 7: (S)-2-Aceto-2-hydroxybutanoate <=> (R)-3-Hydroxy-3-methyl-2-oxopentanoate (R05069, EC 1.1.1.86). Catalysed by ketol-acid reductoisomerase: BcerKBAB4_1321, BcerKBAB4_1709.
Step 8: (R)-3-Hydroxy-3-methyl-2-oxopentanoate => (R)-2,3-Dihydroxy-3-methylpentanoate. (R)-2,3-Dihydroxy-3-methylpentanoate + NADP+ <=> (R)-3-Hydroxy-3-methyl-2-oxopentanoate + NADPH + H+ (R05068, EC 1.1.1.86). Catalysed by ketol-acid reductoisomerase: BcerKBAB4_1321, BcerKBAB4_1709.
Step 9: (R)-2,3-Dihydroxy-3-methylpentanoate => (S)-3-Methyl-2-oxopentanoic acid. (R)-2,3-Dihydroxy-3-methylpentanoate <=> (S)-3-Methyl-2-oxopentanoic acid + H2O (R05070, EC 4.2.1.9). Catalysed by dihydroxy-acid dehydratase: BcerKBAB4_1710.
Step 10: (S)-3-Methyl-2-oxopentanoic acid <=> L-Isoleucine. L-Isoleucine + 2-Oxoglutarate <=> (S)-3-Methyl-2-oxopentanoic acid + L-Glutamate (R02199, EC 2.6.1.42). Catalysed by branched-chain amino acid aminotransferase: BcerKBAB4_1318, BcerKBAB4_1706.

## Lysine biosynthesis, acetyl-DAP pathway, aspartate => lysine (module M00525, complete in this genome)
Step 1: L-Aspartate => 4-Phospho-L-aspartate. ATP + L-Aspartate <=> ADP + 4-Phospho-L-aspartate (R00480, EC 2.7.2.4). Catalysed by aspartate kinase: BcerKBAB4_1675, BcerKBAB4_3569.
Step 2: 4-Phospho-L-aspartate => L-Aspartate 4-semialdehyde. L-Aspartate 4-semialdehyde + Orthophosphate + NADP+ <=> 4-Phospho-L-aspartate + NADPH + H+ (R02291, EC 1.2.1.11). Catalysed by aspartate-semialdehyde dehydrogenase: BcerKBAB4_2241, BcerKBAB4_3570.
Step 3: L-Aspartate 4-semialdehyde => (2S,4S)-4-Hydroxy-2,3,4,5-tetrahydrodipicolinate. L-Aspartate 4-semialdehyde + Pyruvate <=> (2S,4S)-4-Hydroxy-2,3,4,5-tetrahydrodipicolinate + H2O (R10147, EC 4.3.3.7). Catalysed by 4-hydroxy-tetrahydrodipicolinate synthase: BcerKBAB4_2635, BcerKBAB4_3568.
Step 4: (2S,4S)-4-Hydroxy-2,3,4,5-tetrahydrodipicolinate => 2,3,4,5-Tetrahydrodipicolinate. 2,3,4,5-Tetrahydrodipicolinate + NAD+ + H2O <=> (2S,4S)-4-Hydroxy-2,3,4,5-tetrahydrodipicolinate + NADH + H+ (R04198, EC 1.17.1.8). Catalysed by 4-hydroxy-tetrahydrodipicolinate reductase: BcerKBAB4_1458. Alternatively: 2,3,4,5-Tetrahydrodipicolinate + NADP+ + H2O <=> (2S,4S)-4-Hydroxy-2,3,4,5-tetrahydrodipicolinate + NADPH + H+ (R04199, EC 1.17.1.8). Catalysed by 4-hydroxy-tetrahydrodipicolinate reductase: BcerKBAB4_1458.
Step 5: 2,3,4,5-Tetrahydrodipicolinate => N-Acetyl-L-2-amino-6-oxopimelate. 2,3,4,5-Tetrahydrodipicolinate + Acetyl-CoA + H2O <=> N-Acetyl-L-2-amino-6-oxopimelate + CoA (R04364, EC 2.3.1.89). Catalysed by tetrahydrodipicolinate N-acetyltransferase: BcerKBAB4_3808.
Step 6: N-Acetyl-L-2-amino-6-oxopimelate => N6-Acetyl-LL-2,6-diaminoheptanedioate. N6-Acetyl-LL-2,6-diaminoheptanedioate + 2-Oxoglutarate <=> N-Acetyl-L-2-amino-6-oxopimelate + L-Glutamate (R04467, EC 2.6.1.-). Catalysed by aminotransferase: BcerKBAB4_3837.
Step 7: N6-Acetyl-LL-2,6-diaminoheptanedioate => LL-2,6-Diaminoheptanedioate. N6-Acetyl-LL-2,6-diaminoheptanedioate + H2O <=> Acetate + LL-2,6-Diaminoheptanedioate (R02733, EC 3.5.1.47). Catalysed by N-acetyldiaminopimelate deacetylase: BcerKBAB4_3807.
Step 8: LL-2,6-Diaminoheptanedioate <=> meso-2,6-Diaminoheptanedioate (R02735, EC 5.1.1.7). Catalysed by diaminopimelate epimerase: BcerKBAB4_4756.
Step 9: meso-2,6-Diaminoheptanedioate => L-Lysine. meso-2,6-Diaminoheptanedioate <=> L-Lysine + CO2 (R00451, EC 4.1.1.20). Catalysed by diaminopimelate decarboxylase: BcerKBAB4_1342.

## Methionine biosynthesis, aspartate => homoserine => methionine (module M00017, complete in this genome)
Step 1: L-Aspartate => 4-Phospho-L-aspartate. Reaction R00480 (BcerKBAB4_1675, BcerKBAB4_3569), as in step 1 of module M00525.
Step 2: 4-Phospho-L-aspartate => L-Aspartate 4-semialdehyde. Reaction R02291 (BcerKBAB4_2241, BcerKBAB4_3570), as in step 2 of module M00525.
Step 3: L-Aspartate 4-semialdehyde => L-Homoserine. L-Homoserine + NAD+ <=> L-Aspartate 4-semialdehyde + NADH + H+ (R01773, EC 1.1.1.3). Catalysed by homoserine dehydrogenase: BcerKBAB4_1833, BcerKBAB4_2526, BcerKBAB4_5197. Alternatively: L-Homoserine + NADP+ <=> L-Aspartate 4-semialdehyde + NADPH + H+ (R01775, EC 1.1.1.3). Catalysed by homoserine dehydrogenase: BcerKBAB4_1833, BcerKBAB4_2526, BcerKBAB4_5197.
Step 4: L-Homoserine => O-Succinyl-L-homoserine. Succinyl-CoA + L-Homoserine <=> CoA + O-Succinyl-L-homoserine (R01777, EC 2.3.1.46). Catalysed by homoserine O-acetyltransferase/O-succinyltransferase: BcerKBAB4_4562; homoserine O-succinyltransferase/O-acetyltransferase: BcerKBAB4_5198.
Step 5: O-Succinyl-L-homoserine => L-Cystathionine. O-Succinyl-L-homoserine + L-Cysteine <=> L-Cystathionine + Succinate (R03260, EC 2.5.1.48). Catalysed by cystathionine gamma-synthase: BcerKBAB4_4110.
Step 6: From the product of step 3: L-Homoserine => O-Phospho-L-homoserine. ATP + L-Homoserine <=> ADP + O-Phospho-L-homoserine (R01771, EC 2.7.1.39). Catalysed by homoserine kinase: BcerKBAB4_1835.
Step 7: O-Phospho-L-homoserine => L-Cystathionine. Reaction R13363. No gene is listed for this step.
Step 8: L-Cystathionine => L-Homocysteine. L-Cystathionine + H2O <=> L-Homocysteine + Ammonia + Pyruvate (R01286, EC 4.4.1.13). Catalysed by cysteine-S-conjugate beta-lyase: BcerKBAB4_4111; cysteine-S-conjugate beta-lyase: BcerKBAB4_4728.
Step 9: L-Homocysteine => L-Methionine. 5-Methyltetrahydrofolate + L-Homocysteine <=> Tetrahydrofolate + L-Methionine (R00946, EC 2.1.1.13). Catalysed by 5-methyltetrahydrofolate--homocysteine methyltransferase: BcerKBAB4_4108; methionine synthase / methylenetetrahydrofolate reductase (NADH): BcerKBAB4_4109. Alternatively: 5-Methyltetrahydropteroyltri-L-glutamate + L-Homocysteine <=> Tetrahydropteroyltri-L-glutamate + L-Methionine (R04405, EC 2.1.1.14). Catalysed by 5-methyltetrahydropteroyltriglutamate--homocysteine methyltransferase: BcerKBAB4_3831.

## Histidine biosynthesis, PRPP => histidine (module M00026, complete in this genome)
Step 1: 5-Phospho-alpha-D-ribose 1-diphosphate => 1-(5-Phospho-D-ribosyl)-ATP. 1-(5-Phospho-D-ribosyl)-ATP + Diphosphate <=> ATP + 5-Phospho-alpha-D-ribose 1-diphosphate (R01071, EC 2.4.2.17). Catalysed by ATP phosphoribosyltransferase: BcerKBAB4_1327; ATP phosphoribosyltransferase regulatory subunit: BcerKBAB4_1326.
Step 2: 1-(5-Phospho-D-ribosyl)-ATP => Phosphoribosyl-AMP. 1-(5-Phospho-D-ribosyl)-ATP + H2O <=> Phosphoribosyl-AMP + Diphosphate (R04035, EC 3.6.1.31). Catalysed by phosphoribosyl-ATP pyrophosphohydrolase: BcerKBAB4_1334.
Step 3: Phosphoribosyl-AMP => 5-(5-Phospho-D-ribosylaminoformimino)-1-(5-phosphoribosyl)-imidazole-4-carboxamide. Phosphoribosyl-AMP + H2O <=> 5-(5-Phospho-D-ribosylaminoformimino)-1-(5-phosphoribosyl)-imidazole-4-carboxamide (R04037, EC 3.5.4.19). Catalysed by phosphoribosyl-AMP cyclohydrolase: BcerKBAB4_1333.
Step 4: 5-(5-Phospho-D-ribosylaminoformimino)-1-(5-phosphoribosyl)-imidazole-4-carboxamide <=> N-(5'-Phospho-D-1'-ribulosylformimino)-5-amino-1-(5''-phospho-D-ribosyl)-4-imidazolecarboxamide (R04640, EC 5.3.1.16). Catalysed by phosphoribosylformimino-5-aminoimidazole carboxamide ribotide isomerase: BcerKBAB4_1331.
Step 5: N-(5'-Phospho-D-1'-ribulosylformimino)-5-amino-1-(5''-phospho-D-ribosyl)-4-imidazolecarboxamide => D-erythro-1-(Imidazol-4-yl)glycerol 3-phosphate. N-(5'-Phospho-D-1'-ribulosylformimino)-5-amino-1-(5''-phospho-D-ribosyl)-4-imidazolecarboxamide + L-Glutamine <=> D-erythro-1-(Imidazol-4-yl)glycerol 3-phosphate + 1-(5'-Phosphoribosyl)-5-amino-4-imidazolecarboxamide + L-Glutamate (R04558, EC 4.3.2.10). Catalysed by imidazole glycerol-phosphate synthase subunit HisF: BcerKBAB4_1332; imidazole glycerol-phosphate synthase subunit HisH: BcerKBAB4_1330.
Step 6: D-erythro-1-(Imidazol-4-yl)glycerol 3-phosphate => 3-(Imidazol-4-yl)-2-oxopropyl phosphate. D-erythro-1-(Imidazol-4-yl)glycerol 3-phosphate <=> 3-(Imidazol-4-yl)-2-oxopropyl phosphate + H2O (R03457, EC 4.2.1.19). Catalysed by imidazoleglycerol-phosphate dehydratase: BcerKBAB4_1329.
Step 7: 3-(Imidazol-4-yl)-2-oxopropyl phosphate => L-Histidinol phosphate. L-Histidinol phosphate + 2-Oxoglutarate <=> 3-(Imidazol-4-yl)-2-oxopropyl phosphate + L-Glutamate (R03243, EC 2.6.1.9). Catalysed by histidinol-phosphate aminotransferase: BcerKBAB4_1442, BcerKBAB4_2749.
Step 8: L-Histidinol phosphate => L-Histidinol. L-Histidinol phosphate + H2O <=> L-Histidinol + Orthophosphate (R03013, EC 3.1.3.15). Catalysed by histidinol-phosphatase (PHP family): BcerKBAB4_1335.
Step 9: L-Histidinol => L-Histidinal. L-Histidinol + NAD+ <=> L-Histidinal + NADH + H+ (R03012, EC 1.1.1.23). Catalysed by histidinol dehydrogenase: BcerKBAB4_1328.
Step 10: L-Histidinal => L-Histidine. L-Histidinal + H2O + NAD+ <=> L-Histidine + NADH + H+ (R01163, EC 1.1.1.23). Catalysed by histidinol dehydrogenase: BcerKBAB4_1328.

## Shikimate pathway, phosphoenolpyruvate + erythrose-4P => chorismate (module M00022, complete in this genome)
Step 1: Phosphoenolpyruvate + D-Erythrose 4-phosphate => 2-Dehydro-3-deoxy-D-arabino-heptonate 7-phosphate. Phosphoenolpyruvate + D-Erythrose 4-phosphate + H2O <=> 2-Dehydro-3-deoxy-D-arabino-heptonate 7-phosphate + Orthophosphate (R01826, EC 2.5.1.54). Catalysed by 3-deoxy-7-phosphoheptulonate synthase / chorismate mutase: BcerKBAB4_2751.
Step 2: 2-Dehydro-3-deoxy-D-arabino-heptonate 7-phosphate => 3-Dehydroquinate. 2-Dehydro-3-deoxy-D-arabino-heptonate 7-phosphate <=> 3-Dehydroquinate + Orthophosphate (R03083, EC 4.2.3.4). Catalysed by 3-dehydroquinate synthase: BcerKBAB4_1441.
Step 3: 3-Dehydroquinate => 3-Dehydroshikimate. 3-Dehydroquinate <=> 3-Dehydroshikimate + H2O (R03084, EC 4.2.1.10). Catalysed by 3-dehydroquinate dehydratase II: BcerKBAB4_4052.
Step 4: 3-Dehydroshikimate => Shikimate. Shikimate + NADP+ <=> 3-Dehydroshikimate + NADPH + H+ (R02413, EC 1.1.1.25). Catalysed by shikimate dehydrogenase: BcerKBAB4_4185.
Step 5: Shikimate => Shikimate 3-phosphate. ATP + Shikimate <=> ADP + Shikimate 3-phosphate (R02412, EC 2.7.1.71). Catalysed by shikimate kinase: BcerKBAB4_4089.
Step 6: Shikimate 3-phosphate => 5-O-(1-Carboxyvinyl)-3-phosphoshikimate. Phosphoenolpyruvate + Shikimate 3-phosphate <=> Orthophosphate + 5-O-(1-Carboxyvinyl)-3-phosphoshikimate (R03460, EC 2.5.1.19). Catalysed by 3-phosphoshikimate 1-carboxyvinyltransferase: BcerKBAB4_1443, BcerKBAB4_2747.
Step 7: 5-O-(1-Carboxyvinyl)-3-phosphoshikimate => Chorismate. 5-O-(1-Carboxyvinyl)-3-phosphoshikimate <=> Chorismate + Orthophosphate (R01714, EC 4.2.3.5). Catalysed by chorismate synthase: BcerKBAB4_1440, BcerKBAB4_2750.

## Glycolysis, core module involving three-carbon compounds (module M00002, complete in this genome)
Step 1: Glycerone phosphate <=> D-Glyceraldehyde 3-phosphate. D-Glyceraldehyde 3-phosphate <=> Glycerone phosphate (R01015, EC 5.3.1.1). Catalysed by triosephosphate isomerase (TIM): BcerKBAB4_4929.
Step 2: D-Glyceraldehyde 3-phosphate <=> 3-Phospho-D-glyceroyl phosphate. D-Glyceraldehyde 3-phosphate + Orthophosphate + NAD+ <=> 3-Phospho-D-glyceroyl phosphate + NADH + H+ (R01061, EC 1.2.1.12, 1.2.1.59). Catalysed by glyceraldehyde 3-phosphate dehydrogenase (phosphorylating): BcerKBAB4_4931; glyceraldehyde-3-phosphate dehydrogenase (NAD(P)+) (phosphorylating): BcerKBAB4_4413. Alternatively: D-Glyceraldehyde 3-phosphate + Orthophosphate + NADP+ <=> 3-Phospho-D-glyceroyl phosphate + NADPH + H+ (R01063, EC 1.2.1.59). Catalysed by glyceraldehyde-3-phosphate dehydrogenase (NAD(P)+) (phosphorylating): BcerKBAB4_4413.
Step 3: 3-Phospho-D-glyceroyl phosphate <=> 3-Phospho-D-glycerate. ATP + 3-Phospho-D-glycerate <=> ADP + 3-Phospho-D-glyceroyl phosphate (R01512, EC 2.7.2.3). Catalysed by phosphoglycerate kinase: BcerKBAB4_4930.
Step 4: 3-Phospho-D-glycerate <=> 2-Phospho-D-glycerate. 2-Phospho-D-glycerate <=> 3-Phospho-D-glycerate (R01518, EC 5.4.2.11, 5.4.2.12). Catalysed by 2,3-bisphosphoglycerate-dependent phosphoglycerate mutase: BcerKBAB4_1619, BcerKBAB4_1926, BcerKBAB4_2293, BcerKBAB4_3514, BcerKBAB4_4794; 2,3-bisphosphoglycerate-independent phosphoglycerate mutase: BcerKBAB4_4928.
Step 5: 2-Phospho-D-glycerate <=> Phosphoenolpyruvate. 2-Phospho-D-glycerate <=> Phosphoenolpyruvate + H2O (R00658, EC 4.2.1.11). Catalysed by enolase 1/2/3: BcerKBAB4_4927.
Step 6: Phosphoenolpyruvate => Pyruvate. ATP + Pyruvate <=> ADP + Phosphoenolpyruvate (R00200, EC 2.7.1.40). Catalysed by pyruvate kinase: BcerKBAB4_3056, BcerKBAB4_4428.

## Tryptophan biosynthesis, chorismate => tryptophan (module M00023, complete in this genome)
Step 1: Chorismate => Anthranilate. Chorismate + Ammonia <=> Anthranilate + Pyruvate + H2O (R00985, EC 4.1.3.27). Catalysed by anthranilate synthase component I: BcerKBAB4_1144; anthranilate synthase component II: BcerKBAB4_1145. Alternatively: Chorismate + L-Glutamine <=> Anthranilate + Pyruvate + L-Glutamate (R00986, EC 4.1.3.27). Catalysed by anthranilate synthase component I: BcerKBAB4_1144; anthranilate synthase component II: BcerKBAB4_1145.
Step 2: Anthranilate => N-(5-Phospho-D-ribosyl)anthranilate. N-(5-Phospho-D-ribosyl)anthranilate + Diphosphate <=> Anthranilate + 5-Phospho-alpha-D-ribose 1-diphosphate (R01073, EC 2.4.2.18). Catalysed by anthranilate phosphoribosyltransferase: BcerKBAB4_1146.
Step 3: N-(5-Phospho-D-ribosyl)anthranilate <=> 1-(2-Carboxyphenylamino)-1-deoxy-D-ribulose 5-phosphate (R03509, EC 5.3.1.24). Catalysed by phosphoribosylanthranilate isomerase: BcerKBAB4_1148.
Step 4: 1-(2-Carboxyphenylamino)-1-deoxy-D-ribulose 5-phosphate => Indoleglycerol phosphate. 1-(2-Carboxyphenylamino)-1-deoxy-D-ribulose 5-phosphate <=> Indoleglycerol phosphate + CO2 + H2O (R03508, EC 4.1.1.48). Catalysed by indole-3-glycerol phosphate synthase: BcerKBAB4_1147.
Step 5: Indoleglycerol phosphate => L-Tryptophan. L-Serine + Indoleglycerol phosphate <=> L-Tryptophan + D-Glyceraldehyde 3-phosphate + H2O (R02722, EC 4.2.1.20). Catalysed by tryptophan synthase alpha chain: BcerKBAB4_1150; tryptophan synthase beta chain: BcerKBAB4_1149.

## Ornithine biosynthesis, glutamate => ornithine (module M00028, complete in this genome)
Step 1: L-Glutamate => N-Acetyl-L-glutamate. Acetyl-CoA + L-Glutamate <=> CoA + N-Acetyl-L-glutamate (R00259, EC 2.3.1.1). Catalysed by amino-acid N-acetyltransferase: BcerKBAB4_0741; glutamate N-acetyltransferase / amino-acid N-acetyltransferase: BcerKBAB4_3964.
Step 2: N-Acetyl-L-glutamate => N-Acetyl-L-glutamate 5-phosphate. ATP + N-Acetyl-L-glutamate <=> ADP + N-Acetyl-L-glutamate 5-phosphate (R02649, EC 2.7.2.8). Catalysed by acetylglutamate kinase: BcerKBAB4_3963.
Step 3: N-Acetyl-L-glutamate 5-phosphate => N-Acetyl-L-glutamate 5-semialdehyde. N-Acetyl-L-glutamate 5-semialdehyde + Orthophosphate + NADP+ <=> N-Acetyl-L-glutamate 5-phosphate + NADPH + H+ (R03443, EC 1.2.1.38). Catalysed by N-acetyl-gamma-glutamyl-phosphate reductase: BcerKBAB4_3965.
Step 4: N-Acetyl-L-glutamate 5-semialdehyde => N-Acetylornithine. N-Acetylornithine + 2-Oxoglutarate <=> N-Acetyl-L-glutamate 5-semialdehyde + L-Glutamate (R02283, EC 2.6.1.11). Catalysed by acetylornithine/N-succinyldiaminopimelate aminotransferase: BcerKBAB4_2819, BcerKBAB4_3962.
Step 5: N-Acetylornithine => L-Ornithine. N-Acetylornithine + H2O <=> Acetate + L-Ornithine (R00669, EC 3.5.1.16). Catalysed by acetylornithine deacetylase: BcerKBAB4_2115. Alternatively: N-Acetylornithine + L-Glutamate <=> L-Ornithine + N-Acetyl-L-glutamate (R02282, EC 2.3.1.35). Catalysed by glutamate N-acetyltransferase / amino-acid N-acetyltransferase: BcerKBAB4_3964.

## Cysteine biosynthesis, methionine => cysteine (module M00609, complete in this genome)
Step 1: L-Methionine => S-Adenosyl-L-methionine. Orthophosphate + Diphosphate + S-Adenosyl-L-methionine <=> ATP + L-Methionine + H2O (R00177, EC 2.5.1.6). Catalysed by S-adenosylmethionine synthetase: BcerKBAB4_4594.
Step 2: S-Adenosyl-L-methionine <=> S-Adenosyl-L-homocysteine (R10404, EC 2.1.1.-). Catalysed by putative AdoMet-dependent methyltransferase: BcerKBAB4_4222.
Step 3: S-Adenosyl-L-homocysteine => S-Ribosyl-L-homocysteine. S-Adenosyl-L-homocysteine + H2O <=> S-Ribosyl-L-homocysteine + Adenine (R00194, EC 3.2.2.9). Catalysed by adenosylhomocysteine nucleosidase: BcerKBAB4_2376, BcerKBAB4_2671, BcerKBAB4_3050, BcerKBAB4_4221.
Step 4: S-Ribosyl-L-homocysteine => L-Homocysteine. S-Ribosyl-L-homocysteine <=> (S)-4,5-Dihydroxypentane-2,3-dione + L-Homocysteine (R01291, EC 4.4.1.21). Catalysed by S-ribosylhomocysteine lyase: BcerKBAB4_4626.
Step 5: L-Homocysteine => L-Cystathionine. O-Acetyl-L-serine + L-Homocysteine <=> L-Cystathionine + Acetate (R10305, EC 2.5.1.134). Catalysed by cystathionine beta-synthase (O-acetyl-L-serine): BcerKBAB4_4220.
Step 6: L-Cystathionine => L-Cysteine. L-Cystathionine + H2O <=> L-Cysteine + Ammonia + 2-Oxobutanoate (R01001, EC 4.4.1.1). Catalysed by cystathionine gamma-lyase / homocysteine desulfhydrase: BcerKBAB4_4219.

## Pentose phosphate pathway, non-oxidative phase, fructose-6P => ribose-5P (module M00007, complete in this genome)
Step 1: D-Fructose 6-phosphate + D-Glyceraldehyde 3-phosphate <=> D-Erythrose 4-phosphate + D-Xylulose 5-phosphate (R01067, EC 2.2.1.1). Catalysed by transketolase: BcerKBAB4_3369.
Step 2: D-Erythrose 4-phosphate + D-Fructose 6-phosphate <=> Sedoheptulose 7-phosphate + D-Glyceraldehyde 3-phosphate. Sedoheptulose 7-phosphate + D-Glyceraldehyde 3-phosphate <=> D-Erythrose 4-phosphate + D-Fructose 6-phosphate (R08575, EC 2.2.1.2). Catalysed by transaldolase: BcerKBAB4_0584, BcerKBAB4_3103.
Step 3: Sedoheptulose 7-phosphate + D-Glyceraldehyde 3-phosphate <=> D-Ribose 5-phosphate + D-Xylulose 5-phosphate (R01641, EC 2.2.1.1). Catalysed by transketolase: BcerKBAB4_3369.
Step 4: D-Xylulose 5-phosphate <=> D-Ribulose 5-phosphate. D-Ribulose 5-phosphate <=> D-Xylulose 5-phosphate (R01529, EC 5.1.3.1). Catalysed by ribulose-phosphate 3-epimerase: BcerKBAB4_3683.
Step 5: D-Ribulose 5-phosphate <=> D-Ribose 5-phosphate. D-Ribose 5-phosphate <=> D-Ribulose 5-phosphate (R01056, EC 5.3.1.6). Catalysed by ribose 5-phosphate isomerase A: BcerKBAB4_2596; ribose 5-phosphate isomerase B: BcerKBAB4_5116.

## Citrate cycle, first carbon oxidation, oxaloacetate => 2-oxoglutarate (module M00010, complete in this genome)
Step 1: Oxaloacetate + Acetyl-CoA => Citrate. Citrate + CoA <=> Acetyl-CoA + H2O + Oxaloacetate (R00351, EC 2.3.3.1). Catalysed by citrate synthase: BcerKBAB4_2156, BcerKBAB4_4424.
Step 2: Citrate => Isocitrate. Citrate <=> cis-Aconitate + H2O (R01325, EC 4.2.1.3). Catalysed by aconitate hydratase: BcerKBAB4_3302. Then: Isocitrate <=> cis-Aconitate + H2O (R01900, EC 4.2.1.3). Catalysed by aconitate hydratase: BcerKBAB4_3302. Alternatively: Citrate <=> Isocitrate (R01324, EC 4.2.1.3). Catalysed by aconitate hydratase: BcerKBAB4_3302.
Step 3: Isocitrate => 2-Oxoglutarate. Isocitrate + NADP+ <=> Oxalosuccinate + NADPH + H+ (R01899, EC 1.1.1.42). Catalysed by isocitrate dehydrogenase: BcerKBAB4_4423. Then: Oxalosuccinate <=> 2-Oxoglutarate + CO2 (R00268, EC 1.1.1.42). Catalysed by isocitrate dehydrogenase: BcerKBAB4_4423. Alternatively: Isocitrate + NADP+ <=> 2-Oxoglutarate + CO2 + NADPH + H+ (R00267, EC 1.1.1.42). Catalysed by isocitrate dehydrogenase: BcerKBAB4_4423.

## Proline biosynthesis, glutamate => proline (module M00015, complete in this genome)
Step 1: L-Glutamate => L-Glutamyl 5-phosphate. ATP + L-Glutamate <=> ADP + L-Glutamyl 5-phosphate (R00239, EC 2.7.2.11). Catalysed by glutamate 5-kinase: BcerKBAB4_2790.
Step 2: L-Glutamyl 5-phosphate => L-Glutamate 5-semialdehyde. L-Glutamate 5-semialdehyde + Orthophosphate + NADP+ <=> L-Glutamyl 5-phosphate + NADPH + H+ (R03313, EC 1.2.1.41). Catalysed by glutamate-5-semialdehyde dehydrogenase: BcerKBAB4_2789.
Step 3: L-Glutamate 5-semialdehyde => (S)-1-Pyrroline-5-carboxylate. L-Glutamate 5-semialdehyde <=> (S)-1-Pyrroline-5-carboxylate + H2O (R03314). Non-enzymatic.
Step 4: (S)-1-Pyrroline-5-carboxylate => L-Proline. L-Proline + NADP+ <=> (S)-1-Pyrroline-5-carboxylate + NADPH + H+ (R01251, EC 1.5.1.2). Catalysed by pyrroline-5-carboxylate reductase: BcerKBAB4_0182, BcerKBAB4_2791, BcerKBAB4_3969.

## Arginine biosynthesis, ornithine => arginine (module M00844, complete in this genome)
Step 1: Carbamoyl phosphate + L-Ornithine => L-Citrulline. Carbamoyl phosphate + L-Ornithine <=> Orthophosphate + L-Citrulline (R01398, EC 2.1.3.3). Catalysed by ornithine carbamoyltransferase: BcerKBAB4_3961.
Step 2: L-Citrulline + L-Aspartate => N-(L-Arginino)succinate. ATP + L-Citrulline + L-Aspartate <=> AMP + Diphosphate + N-(L-Arginino)succinate (R01954, EC 6.3.4.5). Catalysed by argininosuccinate synthase: BcerKBAB4_4460.
Step 3: N-(L-Arginino)succinate => L-Arginine + Fumarate. N-(L-Arginino)succinate <=> Fumarate + L-Arginine (R01086, EC 4.3.2.1). Catalysed by argininosuccinate lyase: BcerKBAB4_3252, BcerKBAB4_4459.

## Cysteine biosynthesis, serine => cysteine (module M00021, complete in this genome)
Step 1: L-Serine => O-Acetyl-L-serine. L-Serine + Acetyl-CoA <=> O-Acetyl-L-serine + CoA (R00586, EC 2.3.1.30). Catalysed by serine O-acetyltransferase: BcerKBAB4_0083.
Step 2: O-Acetyl-L-serine + Hydrogen sulfide => L-Cysteine. O-Acetyl-L-serine + Hydrogen sulfide <=> L-Cysteine + Acetate (R00897, EC 2.5.1.47). Catalysed by cysteine synthase: BcerKBAB4_0063, BcerKBAB4_1691.

## Lysine biosynthesis, succinyl-DAP pathway, aspartate => lysine (module M00016, partly present)
Step 1: L-Aspartate => 4-Phospho-L-aspartate. Reaction R00480 (BcerKBAB4_1675, BcerKBAB4_3569), as in step 1 of module M00525.
Step 2: 4-Phospho-L-aspartate => L-Aspartate 4-semialdehyde. Reaction R02291 (BcerKBAB4_2241, BcerKBAB4_3570), as in step 2 of module M00525.
Step 3: L-Aspartate 4-semialdehyde => (2S,4S)-4-Hydroxy-2,3,4,5-tetrahydrodipicolinate. Reaction R10147 (BcerKBAB4_2635, BcerKBAB4_3568), as in step 3 of module M00525.
Step 4: (2S,4S)-4-Hydroxy-2,3,4,5-tetrahydrodipicolinate => 2,3,4,5-Tetrahydrodipicolinate. Reaction R04198 (BcerKBAB4_1458), as in step 4 of module M00525. Alternatively: Reaction R04199 (BcerKBAB4_1458), as in step 4 of module M00525.
Step 5: 2,3,4,5-Tetrahydrodipicolinate => N-Succinyl-2-L-amino-6-oxoheptanedioate. Reaction R04365. No gene is listed for this step.
Step 6: N-Succinyl-2-L-amino-6-oxoheptanedioate => N-Succinyl-LL-2,6-diaminoheptanedioate. N-Succinyl-LL-2,6-diaminoheptanedioate + 2-Oxoglutarate <=> N-Succinyl-2-L-amino-6-oxoheptanedioate + L-Glutamate (R04475, EC 2.6.1.17). Catalysed by acetylornithine/N-succinyldiaminopimelate aminotransferase: BcerKBAB4_2819, BcerKBAB4_3962.
Step 7: N-Succinyl-LL-2,6-diaminoheptanedioate => LL-2,6-Diaminoheptanedioate. N-Succinyl-LL-2,6-diaminoheptanedioate + H2O <=> Succinate + LL-2,6-Diaminoheptanedioate (R02734, EC 3.5.1.18). Catalysed by succinyl-diaminopimelate desuccinylase: BcerKBAB4_4535.
Step 8: LL-2,6-Diaminoheptanedioate => meso-2,6-Diaminoheptanedioate. Reaction R02735 (BcerKBAB4_4756), as in step 8 of module M00525.
Step 9: meso-2,6-Diaminoheptanedioate => L-Lysine. Reaction R00451 (BcerKBAB4_1342), as in step 9 of module M00525.

## Isoleucine biosynthesis, pyruvate => 2-oxobutanoate (module M00535, partly present)
Step 1: Pyruvate => (R)-2-Methylmalate. Reaction R07399. No gene is listed for this step.
Step 2: (R)-2-Methylmalate => 2-Methylmaleate. (R)-2-Methylmalate <=> 2-Methylmaleate + H2O (R03896, EC 4.2.1.35). Catalysed by 3-isopropylmalate/(R)-2-methylmalate dehydratase large subunit: BcerKBAB4_1324; 3-isopropylmalate/(R)-2-methylmalate dehydratase small subunit: BcerKBAB4_1325.
Step 3: 2-Methylmaleate => D-erythro-3-Methylmalate. 2-Methylmaleate + H2O <=> D-erythro-3-Methylmalate (R03898, EC 4.2.1.35). Catalysed by 3-isopropylmalate/(R)-2-methylmalate dehydratase large subunit: BcerKBAB4_1324; 3-isopropylmalate/(R)-2-methylmalate dehydratase small subunit: BcerKBAB4_1325.
Step 4: D-erythro-3-Methylmalate => 2-Oxobutanoate. 2-Oxobutanoate + CO2 + NADH + H+ <=> D-erythro-3-Methylmalate + NAD+ (R00994, EC 1.1.1.85). Catalysed by 3-isopropylmalate dehydrogenase: BcerKBAB4_1323.

## Serine biosynthesis, glycerate-3P => serine (module M00020, partly present)
Step 1: 3-Phospho-D-glycerate <=> 3-Phosphonooxypyruvate. 3-Phospho-D-glycerate + NAD+ <=> 3-Phosphonooxypyruvate + NADH + H+ (R01513, EC 1.1.1.95). Catalysed by D-3-phosphoglycerate dehydrogenase / 2-oxoglutarate reductase: BcerKBAB4_2986.
Step 2: 3-Phosphonooxypyruvate <=> O-Phospho-L-serine. O-Phospho-L-serine + 2-Oxoglutarate <=> 3-Phosphonooxypyruvate + L-Glutamate (R04173, EC 2.6.1.52). Catalysed by phosphoserine aminotransferase: BcerKBAB4_2987.
Step 3: O-Phospho-L-serine => L-Serine. Reaction R00582. No gene is listed for this step.

## Formaldehyde assimilation, ribulose monophosphate pathway (module M00345, partly present)
Step 1: D-Ribulose 5-phosphate + Formaldehyde <=> D-arabino-Hex-3-ulose 6-phosphate. Reaction R05338. No gene is listed for this step.
Step 2: D-arabino-Hex-3-ulose 6-phosphate <=> D-Fructose 6-phosphate. Reaction R05339. No gene is listed for this step.
Step 3: D-Fructose 6-phosphate <=> D-Fructose 1,6-bisphosphate. ATP + D-Fructose 6-phosphate <=> ADP + D-Fructose 1,6-bisphosphate (R00756, EC 2.7.1.11). Catalysed by 6-phosphofructokinase 1: BcerKBAB4_4429.
Step 4: D-Fructose 1,6-bisphosphate <=> D-Glyceraldehyde 3-phosphate. D-Fructose 1,6-bisphosphate <=> Glycerone phosphate + D-Glyceraldehyde 3-phosphate (R01068, EC 4.1.2.13). Catalysed by fructose-bisphosphate aldolase, class II: BcerKBAB4_5133.

## Further reactions
  N-Acetyl-L-citrulline => L-Citrulline. N-Acetyl-L-citrulline + H2O <=> Acetate + L-Citrulline (R09107, EC 3.5.1.16). Catalysed by acetylornithine deacetylase: BcerKBAB4_2115.
  2,3,4,5-Tetrahydrodipicolinate => LL-2,6-Diaminoheptanedioate. LL-2,6-Diaminoheptanedioate + 2-Oxoglutarate <=> 2,3,4,5-Tetrahydrodipicolinate + L-Glutamate + H2O (R07613, EC 2.6.1.83). Catalysed by LL-diaminopimelate aminotransferase: BcerKBAB4_2705.
  L-Threonine => 2-Oxobutanoate. L-Threonine <=> 2-Oxobutanoate + Ammonia (R00996, EC 4.3.1.19). Catalysed by threonine dehydratase: BcerKBAB4_1711.
  L-Arginine => L-Ornithine + Urea. L-Arginine + H2O <=> L-Ornithine + Urea (R00551, EC 3.5.3.1). Catalysed by arginase: BcerKBAB4_0148.
  O-Phospho-L-homoserine => L-Threonine. O-Phospho-L-homoserine + H2O <=> L-Threonine + Orthophosphate (R01466, EC 4.2.3.1). Catalysed by threonine synthase: BcerKBAB4_1834.
  Chorismate <=> Prephenate (R01715, EC 5.4.99.5). Catalysed by 3-deoxy-7-phosphoheptulonate synthase / chorismate mutase: BcerKBAB4_2751.
  Prephenate => Phenylpyruvate. Prephenate <=> Phenylpyruvate + H2O + CO2 (R01373, EC 4.2.1.51). Catalysed by prephenate dehydratase: BcerKBAB4_4280.
  Phenylpyruvate => L-Phenylalanine. L-Phenylalanine + 2-Oxoglutarate <=> Phenylpyruvate + L-Glutamate (R00694, EC 2.6.1.1, 2.6.1.9). Catalysed by aspartate aminotransferase: BcerKBAB4_1470; histidinol-phosphate aminotransferase: BcerKBAB4_1442, BcerKBAB4_2749.
  Prephenate => 3-(4-Hydroxyphenyl)pyruvate. Prephenate + NAD+ <=> 3-(4-Hydroxyphenyl)pyruvate + CO2 + NADH + H+ (R01728, EC 1.3.1.12). Catalysed by prephenate dehydrogenase: BcerKBAB4_2748.
  3-(4-Hydroxyphenyl)pyruvate => L-Tyrosine. L-Tyrosine + 2-Oxoglutarate <=> 3-(4-Hydroxyphenyl)pyruvate + L-Glutamate (R00734, EC 2.6.1.1, 2.6.1.9). Catalysed by aspartate aminotransferase: BcerKBAB4_1470; histidinol-phosphate aminotransferase: BcerKBAB4_1442, BcerKBAB4_2749.
  L-Arogenate => L-Phenylalanine. L-Arogenate <=> L-Phenylalanine + H2O + CO2 (R00691, EC 4.2.1.51). Catalysed by prephenate dehydratase: BcerKBAB4_4280.
  D-Ribose 5-phosphate => 5-Phospho-alpha-D-ribose 1-diphosphate. ATP + D-Ribose 5-phosphate <=> AMP + 5-Phospho-alpha-D-ribose 1-diphosphate (R01049, EC 2.7.6.1). Catalysed by ribose-phosphate pyrophosphokinase: BcerKBAB4_0045.
  Pyruvate => Oxaloacetate. ATP + Pyruvate + HCO3- <=> ADP + Orthophosphate + Oxaloacetate (R00344, EC 6.4.1.1). Catalysed by pyruvate carboxylase: BcerKBAB4_3773.
  3-Methyl-2-oxobutanoic acid => alpha-Isopropylmalate. alpha-Isopropylmalate + CoA <=> Acetyl-CoA + 3-Methyl-2-oxobutanoic acid + H2O (R01213, EC 2.3.3.13). Catalysed by 2-isopropylmalate synthase: BcerKBAB4_1322.
  alpha-Isopropylmalate => (2R,3S)-3-Isopropylmalate. (2R,3S)-3-Isopropylmalate <=> alpha-Isopropylmalate (R10170, EC 4.2.1.33). Catalysed by 3-isopropylmalate/(R)-2-methylmalate dehydratase large subunit: BcerKBAB4_1324; 3-isopropylmalate/(R)-2-methylmalate dehydratase small subunit: BcerKBAB4_1325.
  (2R,3S)-3-Isopropylmalate => 4-Methyl-2-oxopentanoate. (2R,3S)-3-Isopropylmalate + NAD+ <=> 4-Methyl-2-oxopentanoate + CO2 + NADH + H+ (R10052, EC 1.1.1.85). Catalysed by 3-isopropylmalate dehydrogenase: BcerKBAB4_1323.
  L-Aspartate <=> Oxaloacetate. L-Aspartate + 2-Oxoglutarate <=> Oxaloacetate + L-Glutamate (R00355, EC 2.6.1.1). Catalysed by aspartate aminotransferase: BcerKBAB4_1470.
  L-Aspartate => L-Asparagine. ATP + L-Aspartate + Ammonia <=> AMP + Diphosphate + L-Asparagine (R00483, EC 6.3.1.1). Catalysed by aspartate--ammonia ligase: BcerKBAB4_1672.
  L-Aspartate => L-Asparagine. ATP + L-Aspartate + L-Glutamine + H2O <=> AMP + Diphosphate + L-Asparagine + L-Glutamate (R00578, EC 6.3.5.4). Catalysed by asparagine synthase (glutamine-hydrolysing): BcerKBAB4_1056, BcerKBAB4_1625, BcerKBAB4_2074, BcerKBAB4_3386, BcerKBAB4_5684.
  L-Glutamate => L-Glutamine. ATP + L-Glutamate + Ammonia <=> ADP + Orthophosphate + L-Glutamine (R00253, EC 6.3.1.2). Catalysed by glutamine synthetase: BcerKBAB4_3469.
  L-Glutamine => L-Glutamate. 2 L-Glutamate + NADP+ <=> L-Glutamine + 2-Oxoglutarate + NADPH + H+ (R00114, EC 1.4.1.13). Catalysed by glutamate synthase (NADPH) large chain: BcerKBAB4_0446.
  Glycine <=> L-Serine. 5,10-Methylenetetrahydrofolate + Glycine + H2O <=> Tetrahydrofolate + L-Serine (R00945, EC 2.1.2.1). Catalysed by glycine hydroxymethyltransferase: BcerKBAB4_5114.
  L-Serine => Pyruvate. L-Serine <=> Pyruvate + Ammonia (R00220, EC 4.3.1.17, 4.3.1.19). Catalysed by L-serine dehydratase: BcerKBAB4_3970, BcerKBAB4_3971, BcerKBAB4_5570, BcerKBAB4_5571; threonine dehydratase: BcerKBAB4_1711.
  (S)-1-Pyrroline-5-carboxylate => L-Proline. L-Proline + NAD+ <=> (S)-1-Pyrroline-5-carboxylate + NADH + H+ (R01248, EC 1.5.1.2). Catalysed by pyrroline-5-carboxylate reductase: BcerKBAB4_0182, BcerKBAB4_2791, BcerKBAB4_3969.
  O-Phospho-L-serine => L-Cysteine. O-Phospho-L-serine + Hydrogen sulfide <=> L-Cysteine + Orthophosphate (R07274, EC 2.5.1.47). Catalysed by cysteine synthase: BcerKBAB4_0063, BcerKBAB4_1691.
  L-Phenylalanine => L-Tyrosine. Tetrahydrobiopterin + L-Phenylalanine + Oxygen <=> Dihydrobiopterin + L-Tyrosine + H2O (R01795, EC 1.14.16.1). Catalysed by phenylalanine-4-hydroxylase: BcerKBAB4_4205.
  L-Histidinol => L-Histidine. L-Histidinol + 2 NAD+ + H2O <=> L-Histidine + 2 NADH + 2 H+ (R01158, EC 1.1.1.23). Catalysed by histidinol dehydrogenase: BcerKBAB4_1328.
  L-Leucine <=> 4-Methyl-2-oxopentanoate. L-Leucine + 2-Oxoglutarate <=> 4-Methyl-2-oxopentanoate + L-Glutamate (R01090, EC 2.6.1.42). Catalysed by branched-chain amino acid aminotransferase: BcerKBAB4_1318, BcerKBAB4_1706.

## Modules complete in this genome
  Lysine biosynthesis, DAP aminotransferase pathway, aspartate => lysine (M00527)
  Valine/isoleucine biosynthesis, pyruvate => valine / 2-oxobutanoate => isoleucine (M00019)
  Cysteine biosynthesis, serine => cysteine (M00021)
  Shikimate pathway, phosphoenolpyruvate + erythrose-4P => chorismate (M00022)
  Tryptophan biosynthesis, chorismate => tryptophan (M00023)
  Histidine biosynthesis, PRPP => histidine (M00026)
  Ornithine biosynthesis, glutamate => ornithine (M00028)
  Citrate cycle, first carbon oxidation, oxaloacetate => 2-oxoglutarate (M00010)
  Glycolysis, core module involving three-carbon compounds (M00002)
  PRPP biosynthesis, ribose-5P => PRPP (M00005)
  Lysine biosynthesis, acetyl-DAP pathway, aspartate => lysine (M00525)
  Pentose phosphate pathway, non-oxidative phase, fructose-6P => ribose-5P (M00007)
  Proline biosynthesis, glutamate => proline (M00015)
  Methionine biosynthesis, aspartate => homoserine => methionine (M00017)
  Threonine biosynthesis, aspartate => homoserine => threonine (M00018)
  Isoleucine biosynthesis, threonine => 2-oxobutanoate => isoleucine (M00570)
  Leucine biosynthesis, 2-oxoisovalerate => 2-oxoisocaproate (M00432)
  Cysteine biosynthesis, methionine => cysteine (M00609)
  Arginine biosynthesis, ornithine => arginine (M00844)
